Peptidoglycan biosynthesis in [Clostridium] leptum
Subsystem of 1535.0 (lanl/friendlyNets), a genome-scale metabolic model of [Clostridium] leptum. It holds 7 reactions and 6 genes.
The model file names no subsystems; reactions are grouped by the subsystem or pathway that their identifiers have in BiGG, VMH, KEGG or MetaCyc, so a group may be only a fragment of its pathway.

1. UDP-N-acetylmuramoyl-L-alanyl-D-glutamyl-L-lysine:alanyl-D-alanine, EC 6.3.2.10
   Ala-Ala + UDP-N-acetylmuramoyl-L-alanyl-gamma-D-glutamyl-L-lysine + ATP -> ADP + Phosphate + H+ + UDPMurAc(oyl-L-Ala-D-gamma-Glu-L-Lys-D-Ala-D-Ala)  (cytosol)
   Genes: WP_117755230.1

2. UDPMurAc(oyl-L-Ala-D-gamma-Glu-L-Lys-D-Ala-D-Ala):undecaprenyl-phosphate phospho-N-acetylmuramoyl-pentapeptide-transferase, EC 2.7.8.13
   Undecaprenylphosphate + UDPMurAc(oyl-L-Ala-D-gamma-Glu-L-Lys-D-Ala-D-Ala) <-> MurAc(oyl-L-Ala-D-gamma-Glu-L-Lys-D-Ala-D-Ala)-diphospho- undecaprenol + UMP  (cytosol)
   Genes: WP_003531065.1

3. UDP-N-acetylmuramoyl-L-alanyl-gamma-D-glutamyl-meso-2,6-diaminopimeloyl-D-alanyl-D-alanine:undecaprenyl-phosphate phospho-N-acetylmuramoyl-pentapeptide-transferase, EC 2.7.8.13
   UDP-N-acetylmuramoyl-L-alanyl-D-glutamyl-6-carboxy-L-lysyl-D-alanyl- D-alanine + Undecaprenylphosphate <-> UMP + Undecaprenyl-diphospho-N-acetylmuramoyl-L-alanyl-D-glutamyl-meso-2-6-diaminopimeloyl-D-alanyl-D-alanine  (cytosol)
   Genes: WP_003531065.1

4. UDP-N-acetyl-D-glucosamine:undecaprenyl-diphospho-N-acetylmuramoyl-L-alanyl-gamma-D-glutamyl-meso-2,6-diaminopimeloyl-D-alanyl-D-alanine 4-beta-N-acetylglucosaminlytransferase, EC 2.4.1.227
   UDP-N-acetylglucosamine + Undecaprenyl-diphospho-N-acetylmuramoyl-L-alanyl-D-glutamyl-meso-2-6-diaminopimeloyl-D-alanyl-D-alanine <-> UDP + Undecaprenyl-diphospho-N-acetylmuramoyl--N-acetylglucosamine-L-ala-D-glu-meso-2-6-diaminopimeloyl-D-ala-D-ala  (cytosol)
   Genes: WP_003531068.1

5. UDP-N-acetyl-D-glucosamine:N-acetyl-alpha-D-muramyl(oyl-L-Ala-gamma-D-Glu-L-Lys-D-Ala-D-Ala)-diphosphoundecaprenol 4-beta-N-acetylglucosaminlytransferase, EC 2.4.1.227
   UDP-N-acetylglucosamine + MurAc(oyl-L-Ala-D-gamma-Glu-L-Lys-D-Ala-D-Ala)-diphospho- undecaprenol <-> UDP + Undecaprenyl-diphospho-N-acetylmuramoyl-(N-acetylglucosamine)-L-alanyl-gamma-D-glutamyl-L-lysyl-D-alanyl-D-alanine  (cytosol)
   Genes: WP_003531068.1

6. Undecaprenyl-diphospho-N-acetylmuramoyl-(N-acetylglucosamine)-L-alanyl-gamma-D-glutamyl-L-lysyl-D-alanyl-D-alanine:ammonia ligase (ADP-forming), EC 6.3.5.-
   Undecaprenyl-diphospho-N-acetylmuramoyl-(N-acetylglucosamine)-L-alanyl-gamma-D-glutamyl-L-lysyl-D-alanyl-D-alanine + ATP + NH3 -> Undecaprenyl-diphospho-N-acetylmuramoyl-(N-acetylglucosamine)-L-alanyl-D-isoglutaminyl-L-lysyl-D-alanyl-D-alanine + ADP + Phosphate + H+  (cytosol)
   Genes: WP_117755858.1 or WP_044929210.1

7. Undecaprenyl-diphosphate phosphohydrolase, EC 3.6.1.27
   H2O + Bactoprenyl diphosphate -> Phosphate + 2 H+ + Undecaprenylphosphate  (cytosol)
   Genes: WP_003529862.1